One subsystem of Model Exported from COBRA Toolbox (LucianaMartins26/DielModels), a genome-scale metabolic model of an organism or community that the file does not name: 49 reactions and 20 genes.
The model file names no subsystems; reactions are grouped by the subsystem or pathway that their identifiers have in BiGG, VMH, KEGG or MetaCyc, so a group may be only a fragment of its pathway.

1. flavonoid,NADPH:oxygen oxidoreductase (3'-hydroxylating)
   H+ + NADPH + Oxygen + Apigenin <=> H2O + NADP+ + Luteolin  (cytosol)
   Genes: 102593656 or 102577676

2. luteolin,NADPH:oxygen oxidoreductase
   H+ + NADPH + Oxygen + Luteolin <=> H2O + NADP+ + Tricetin  (cytosol)
   Genes: 102577676

3. malonyl-CoA:4-coumaroyl-CoA malonyltransferase (cyclizing, reducing)
   H+ + NADPH + 3 Malonyl_CoA + p_Coumaroyl_CoA => H2O + NADP+ + 3 CO2 + 4 CoA + Isoliquiritigenin  (cytosol)
   Genes: 102595874 and 102595537 and 102605087 and 102577598 and 102590425 and 102600279 and 102577871 and 102580017

4. flavanone lyase (decyclizing)
   Isoliquiritigenin <=> Liquiritigenin  (cytosol)
   Genes: 102599379 and 102599055

5. flavonoid,NADPH:oxygen oxidoreductase (3'-hydroxylating)
   H+ + NADPH + Oxygen + Liquiritigenin <=> H2O + NADP+ + Butin  (cytosol)
   Genes: 102593656

6. flavanone,2-oxoglutarate:oxygen oxidoreductase (3-hydroxylating)
   2_Oxoglutarate + Oxygen + Butin => CO2 + Succinate + Fustin  (cytosol)
   Genes: 102577463

7. rxn07791
   Fisetinidol_4beta_ol <=> Fustin  (cytosol)

8. 5-deoxyleucocyanidin:NADP+ 4-oxidoreductase
   H+ + NADPH + Fustin => NADP+ + Fisetinidol_4beta_ol  (cytosol)
   Genes: 102577487 and 102587107

9. dihydroflavonol,2-oxoglutarate:oxygen oxidoreductase
   2_Oxoglutarate + Oxygen + Dihydrokaempferol <=> H2O + CO2 + Succinate + Kaempferol  (cytosol)
   Genes: 102577717

10. flavonoid,NADPH:oxygen oxidoreductase (3'-hydroxylating)
   H+ + NADPH + Oxygen + Kaempferol <=> H2O + NADP+ + Quercetin  (cytosol)
   Genes: 102593656 or 102577676

11. quercetin,NADPH:oxygen oxidoreductase
   H+ + NADPH + Oxygen + Quercetin <=> H2O + NADP+ + Myricetin  (cytosol)
   Genes: 102577676

12. leucocyanidin,2-oxoglutarate:oxygen oxidoreductase
   2_Oxoglutarate + Oxygen + cis_3,4_Leucopelargonidin <=> H2O + CO2 + Succinate + Dihydrokaempferol  (cytosol)
   Genes: 102598323 and 102577696

13. cis-3,4-leucopelargonidin:NADP+ 4-oxidoreductase
   H+ + NADPH + Dihydrokaempferol <=> NADP+ + cis_3,4_Leucopelargonidin  (cytosol)
   Genes: 102577487 and 102587107

14. leucocyanidin,2-oxoglutarate:oxygen oxidoreductase
   2_Oxoglutarate + Oxygen + cis_3,4_Leucopelargonidin => 2 H2O + Pelargonidin + CO2 + Succinate  (cytosol)
   Genes: 102598323 and 102577696

15. flavan-3-ol:NADP+ oxidoreductase
   H+ + 2 NADPH + Pelargonidin => 2 NADP+ + (_)_Epiafzelechin  (cytosol)
   Genes: 102584577

16. flavanone,2-oxoglutarate:oxygen oxidoreductase (3-hydroxylating)
   2_Oxoglutarate + Oxygen + 4',5,7-trihydroxyflavan-4-one <=> CO2 + Succinate + Dihydrokaempferol  (cytosol)
   Genes: 102577463

17. flavonoid,NADPH:oxygen oxidoreductase (3'-hydroxylating)
   H+ + NADPH + Oxygen + Dihydrokaempferol => H2O + NADP+ + Taxifolin  (cytosol)
   Genes: 102593656 or 102577676

18. dihydroflavonol,2-oxoglutarate:oxygen oxidoreductase
   2_Oxoglutarate + Oxygen + Taxifolin => H2O + CO2 + Succinate + Quercetin  (cytosol)
   Genes: 102577717

19. leucocyanidin:NADP+ 4-oxidoreductase
   H+ + NADPH + Taxifolin => NADP+ + Leucocyanidin  (cytosol)
   Genes: 102577487 and 102587107

20. leucocyanidin,2-oxoglutarate:oxygen oxidoreductase
   2_Oxoglutarate + H+ + Oxygen + Leucocyanidin => 2 H2O + CO2 + Succinate + Cyanidin  (cytosol)
   Genes: 102598323 and 102577696

21. flavan-3-ol:NADP+ oxidoreductase
   H+ + 2 NADPH + Cyanidin => 2 NADP+ + (_)_Epicatechin  (cytosol)
   Genes: 102584577

22. leucocyanidin,2-oxoglutarate:oxygen oxidoreductase
   2_Oxoglutarate + Oxygen + Leucocyanidin => H2O + CO2 + Succinate + Taxifolin  (cytosol)
   Genes: 102598323 and 102577696

23. flavanone,NADPH:oxygen oxidoreductase
   H+ + NADPH + Oxygen + Taxifolin => H2O + NADP+ + Dihydromyricetin  (cytosol)
   Genes: 102577676

24. leucodelphinidin:NADP+ 4-oxidoreductase
   H+ + NADPH + Dihydromyricetin => NADP+ + Leucodelphinidin  (cytosol)
   Genes: 102577487 and 102587107

25. leucocyanidin,2-oxoglutarate:oxygen oxidoreductase
   2_Oxoglutarate + H+ + Oxygen + Leucodelphinidin => 2 H2O + CO2 + Succinate + Delphinidin  (cytosol)
   Genes: 102598323 and 102577696

26. flavan-3-ol:NADP+ oxidoreductase
   H+ + 2 NADPH + Delphinidin => 2 NADP+ + (_)_Epigallocatechin  (cytosol)
   Genes: 102584577

27. (2R,3S)-catechin:NADP+ 4-oxidoreductase
   H+ + NADPH + Leucodelphinidin => H2O + NADP+ + (+)_Gallocatechin  (cytosol)
   Genes: 102594738

28. dihydroflavonol,2-oxoglutarate:oxygen oxidoreductase
   2_Oxoglutarate + Oxygen + Dihydromyricetin => H2O + CO2 + Succinate + Myricetin  (cytosol)
   Genes: 102577717

29. (2R,3S)-catechin:NADP+ 4-oxidoreductase
   H+ + NADPH + Leucocyanidin => H2O + NADP+ + (+)_Catechin  (cytosol)
   Genes: 102594738

30. (2R,3S)-catechin:NADP+ 4-oxidoreductase
   H+ + NADPH + cis_3,4_Leucopelargonidin => H2O + NADP+ + Afzelechin  (cytosol)
   Genes: 102594738

31. flavanone,2-oxoglutarate:oxygen oxidoreductase (3-hydroxylating)
   2_Oxoglutarate + Oxygen + Liquiritigenin => CO2 + Succinate + Garbanzol  (cytosol)
   Genes: 102577463

32. flavonoid,NADPH:oxygen oxidoreductase (3'-hydroxylating)
   H+ + NADPH + Oxygen + Garbanzol => H2O + NADP+ + Fustin  (cytosol)
   Genes: 102593656

33. 5-deoxyleucopelargonidin:NADP+ 4-oxidoreductase
   H+ + NADPH + Garbanzol => NADP+ + 5_Deoxyleucopelargonidin  (cytosol)
   Genes: 102577487 and 102587107

34. rxn07784
   Isoliquiritigenin => Butein  (cytosol)

35. flavanone lyase (decyclizing)
   Butein => Butin  (cytosol)
   Genes: 102599379 and 102599055

36. Malonyl-CoA:4-Coumaroyl-CoA malonyltransferase(cyclizing)
   3 Malonyl_CoA + p_Coumaroyl_CoA => 3 CO2 + 4 CoA + Naringenin chalcone  (cytosol)
   Genes: 102595874 and 102595537 and 102605087 and 102577598 and 102590425 and 102600279 and 102577871 and 102580017

37. flavanone lyase (decyclizing)
   Naringenin chalcone => 4',5,7-trihydroxyflavan-4-one  (cytosol)
   Genes: 102599379 and 102599055

38. (2S)-flavan-4-ol:NADP+ 4-oxidoreductase
   H+ + NADPH + 4',5,7-trihydroxyflavan-4-one => NADP+ + Apiforol  (cytosol)
   Genes: 102577487 and 102587107

39. flavonoid,NADPH:oxygen oxidoreductase (3'-hydroxylating)
   H+ + NADPH + Oxygen + 4',5,7-trihydroxyflavan-4-one => H2O + NADP+ + Eriodictyol  (cytosol)
   Genes: 102593656 or 102577676

40. flavanone,2-oxoglutarate:oxygen oxidoreductase (3-hydroxylating)
   2_Oxoglutarate + Oxygen + Eriodictyol => CO2 + Succinate + Taxifolin  (cytosol)
   Genes: 102577463

41. (2S)-flavan-4-ol:NADP+ 4-oxidoreductase
   H+ + NADPH + Eriodictyol => NADP+ + Luteoforol  (cytosol)
   Genes: 102577487 and 102587107

42. flavanone,NADPH:oxygen oxidoreductase
   H+ + NADPH + Oxygen + Eriodictyol => H2O + NADP+ + Pentahydroxyflavanone  (cytosol)
   Genes: 102577676

43. flavanone,2-oxoglutarate:oxygen oxidoreductase (3-hydroxylating)
   2_Oxoglutarate + Oxygen + Pentahydroxyflavanone => CO2 + Succinate + Dihydromyricetin  (cytosol)
   Genes: 102577463

44. malonyl-CoA:cinnamoyl-CoA malonyltransferase (cyclizing)
   3 Malonyl_CoA + Cinnamoyl_CoA => 3 CO2 + 4 CoA + Pinocembrin chalcone  (cytosol)
   Genes: 102595874 and 102595537 and 102605087 and 102577598 and 102590425 and 102600279 and 102577871 and 102580017

45. flavanone lyase (decyclizing)
   Pinocembrin chalcone => Pinocembrin  (cytosol)
   Genes: 102599379 and 102599055

46. flavanone,2-oxoglutarate:oxygen oxidoreductase (3-hydroxylating)
   2_Oxoglutarate + Oxygen + Pinocembrin => CO2 + Succinate + Pinobanksin  (cytosol)
   Genes: 102577463

47. dihydroflavonol,2-oxoglutarate:oxygen oxidoreductase
   2_Oxoglutarate + Oxygen + Pinobanksin => H2O + CO2 + Succinate + Galangin  (cytosol)
   Genes: 102577717

48. malonyl-CoA:feruloyl-CoA malonyltransferase (cyclizing)
   3 Malonyl_CoA + Feruloyl_CoA => 3 CO2 + 4 CoA + Homoeriodictyol chalcone  (cytosol)
   Genes: 102595874 and 102595537 and 102605087 and 102577598 and 102590425 and 102600279 and 102577871 and 102580017

49. malonyl-CoA:caffeoyl-CoA malonyltransferase (cyclizing)
   3 Malonyl_CoA + Caffeoyl_CoA => 3 CO2 + 4 CoA + Eriodictyol chalcone  (cytosol)
   Genes: 102595874 and 102595537 and 102605087 and 102577598 and 102590425 and 102600279 and 102577871 and 102580017

Subsystem: Flavonoid biosynthesis